beta-Lactam resistance - Burkholderia pseudomallei NAU35A-3
KEGG pathway bpsa01501
Organism: Burkholderia pseudomallei NAU35A-3 (Prokaryotes > Bacteria > Betaproteobacteria > Burkholderia)
Genes are placed on KEGG's reference pathway by orthology. The organism may not use every step.
Class: Human Diseases > Drug resistance: antimicrobial

[Interactions and regulation (reference wiring, genes placed by orthology)]
- BBU_5484 [ompU] activates beta-Lactam antibiotics.
- beta-Lactam antibiotics inhibits BBU_2374 [mrcA] group (BBU_2374 [mrcA], BBU_3683 [mrcA], BBU_5887 [mrcA], BBU_63 [mrcA]), mrdA, BBU_2524 [ftsI]/BBU_4817 [ftsI]/BBU_4838 [ftsI] and the complex of acrB + acrA/BBU_505 [mexX] + oprM group (oprM, BBU_2452 [tolC], BBU_4762 [tolC], BBU_2084 [oprM], BBU_4072 [oprM], BBU_503 [oprM], BBU_5423 [oprM], BBU_617 [oprM], BBU_678 [oprM]).
- beta-Lactam antibiotics indirectly activates BBU_1949 [ampG] and oppA group (oppA, oppB, oppC, BBU_3856 [oppD], BBU_3857 [oppF]).
- oppA group indirectly activates BBU_3134 [nagZ]/BBU_721 [nagZ].
- BBU_1949 [ampG] indirectly activates BBU_3134 [nagZ]/BBU_721 [nagZ].
- BBU_506 [mexZ] represses expression of BBU_505 [mexX] and acrB.
- BBU_4011 [blaOXA-42] inhibits beta-Lactam antibiotics.
- blaCTX inhibits beta-Lactam antibiotics.

[Genes]
- BBU_5484: gram-negative porin family protein [K08720]
- BBU_1949: major Facilitator Superfamily protein [K08218]
- BBU_3134: glycosyl hydrolase family 3 N terminal domain protein [K01207; EC 3.2.1.52]
- BBU_721: glycosyl hydrolase family 3 C-terminal domain protein [K01207; EC 3.2.1.52]
- oppA (BBU_3853): periplasmic oligopeptide-binding protein [K15580]
- oppB (BBU_3854): oligopeptide transport system permease protein oppB [K15581]
- oppC (BBU_3855): oligopeptide transport system permease protein oppC [K15582]
- BBU_3856: oligopeptide/dipeptide ABC transporter, ATP-binding , C-terminal domain protein [K15583]
- BBU_3857: oligopeptide/dipeptide ABC transporter, ATP-binding , C-terminal domain protein [K10823]
- blaCTX (BBU_5083): beta-lactamase CTX-M-27 [K17836; EC 3.5.2.6]
- BBU_506: bacterial regulatory s, tetR family protein [K18129]
- BBU_505: efflux transporter, RND family, MFP subunit [K18094]
- acrB (BBU_504): acriflavine resistance protein [K18095]
- acrA (BBU_1366): acriflavine resistance protein [K03585]
- acrB (BBU_1365): acriflavine resistance protein [K18138]
- oprM (BBU_1364): outer membrane protein oprM [K18139]
- BBU_2084: efflux transporter, outer membrane factor (OMF) lipo, NodT family protein [K18139]
- BBU_4072: efflux transporter, outer membrane factor (OMF) lipo, NodT family protein [K18139]
- oprM (BBU_4942): outer membrane protein oprM [K18139]
- BBU_503: efflux transporter, outer membrane factor (OMF) lipo, NodT family protein [K18139]
- oprM (BBU_5309): outer membrane protein oprM [K18139]
- BBU_5423: efflux transporter, outer membrane factor (OMF) lipo, NodT family protein [K18139]
- BBU_617: efflux transporter, outer membrane factor (OMF) lipo, NodT family protein [K18139]
- BBU_678: efflux transporter, outer membrane factor (OMF) lipo, NodT family protein [K18139]
- BBU_2452: outer membrane efflux family protein [K12340]
- BBU_4762: outer membrane efflux family protein [K12340]
- BBU_2374: penicillin-binding , 1A family protein [K05366; EC 2.4.99.28, 3.4.16.4]
- BBU_3683: penicillin binding transpeptidase domain protein [K05366; EC 2.4.99.28, 3.4.16.4]
- BBU_5887: penicillin-binding , 1A family protein [K05366; EC 2.4.99.28, 3.4.16.4]
- BBU_63: penicillin-binding , 1A family protein [K05366; EC 2.4.99.28, 3.4.16.4]
- mrdA (BBU_1962): penicillin-binding protein 2 [K05515; EC 3.4.16.4]
- BBU_2524: penicillin binding transpeptidase domain protein [K03587; EC 3.4.16.4]
- BBU_4817: penicillin binding transpeptidase domain protein [K03587; EC 3.4.16.4]
- BBU_4838: penicillin binding transpeptidase domain protein [K03587; EC 3.4.16.4]
- BBU_4011: penicillin binding transpeptidase domain protein [K19209; EC 3.5.2.6]
- OXA-42: [EC:3.5.2.6]
